Mergem of draft translated to metanetx (mergem v1.1.0) (natJimenez/eukaryo_methods), a genome-scale metabolic model of an organism or community that the file does not name: subsystems with one or two reactions (part 9 of 11)
The model file names no subsystems; reactions are grouped by the subsystem or pathway that their identifiers have in BiGG, VMH, KEGG or MetaCyc, so a group may be only a fragment of its pathway.

petrobactin biosynthesis
- an apo-[aryl-carrier protein] + coenzyme A => adenosine 3',5'-bisphosphate + a holo-[aryl-carrier protein] + H+ in the cytosol. holo-[acyl-carrier-protein] synthase, encoded by gp_EGV__NINE____TWO____EIGHT____SEVEN____FOUR______FOUR____SIX______ONE__ or gp_EGW__ZERO____NINE____SIX____FOUR____NINE______FOUR____SIX______ONE__.

ophthalmate biosynthesis
- L-glutamate + (S)-2-aminobutanoate + ATP => γ-L-glutamyl-(S)-2-aminobutanoate + ADP + phosphate + H+ in the cytosol. glutamate--2-aminobutanoate ligase, encoded by gp_EGV__NINE____FOUR____ONE____SEVEN____NINE______FOUR____SIX______ONE__ or gp_EGV__NINE____THREE____NINE____SIX____EIGHT______FOUR____SIX______ONE__.
- glycine + γ-L-glutamyl-(S)-2-aminobutanoate + ATP => ophthalmate + ADP + phosphate + H+ in the cytosol. ophthalmate synthetase, encoded by gp_EGW__ZERO____TWO____SEVEN____SIX____FIVE______FOUR____SIX______ONE__.

ergosterol biosynthesis II
- 4α, 14α-dimethyl ergosta-8,25(27)-dienol + 3 oxygen + 3 a reduced [NADPH-hemoprotein reductase] => 4α-methyl ergosta-8,14,25(27)-trienol + formate + 3 an oxidized [NADPH-hemoprotein reductase] + 4 H2O + H+ in the cytosol. RXN-20445, encoded by gp_EGW__ZERO____ZERO____ONE____SIX____FIVE______FOUR____SIX______ONE__ or gp_EGV__NINE____FIVE____SEVEN____ZERO____ONE______FOUR____SIX______ONE__.
- 4α-methyl ergosta-8,14,25(27)-trienol + NADPH + H+ => 4α-methyl ergosta-8,25(27)-dienol + NADP+ in the cytosol. RXN-20446, encoded by gp_EGV__NINE____TWO____FIVE____ZERO____ZERO______FOUR____SIX______ONE__ or gp_EGW__ONE____TWO____TWO____FIVE____ZERO______FOUR____SIX______ONE__.

ceramide degradation by alpha-oxidation
- a (2'R)-2'-hydroxy-phytoceramide + H2O => a phytosphingosine + a (2R)-2-hydroxy even numbered straight chain 2,3,4-saturated fatty acid in the cytosol. N-acylsphingosine amidohydrolase, encoded by gp_EGW__ZERO____FOUR____TWO____EIGHT____TWO______FOUR____SIX______ONE__ or gp_EGW__ZERO____ONE____ONE____NINE____FOUR______FOUR____SIX______ONE__ or gp_EGV__NINE____THREE____SEVEN____THREE____NINE______FOUR____SIX______ONE__ or gp_EGV__NINE____NINE____NINE____TWO____ONE______FOUR____SIX______ONE__ or gp_EGV__NINE____EIGHT____THREE____FOUR____EIGHT______FOUR____SIX______ONE__.

15-epi-lipoxin biosynthesis
- (15R)-hydroxyicosapentaenoate + oxygen => (5S,6E,8Z,11Z,13E,15R)-5-hydroperoxy-15-hydroxyicosa-6,8,11,13-tetraenoate in the cytosol. (15R)-hydroxyicosapentaenoate 5-lipoxygenase, encoded by gp_EGV__NINE____THREE____EIGHT____ZERO____ONE______FOUR____SIX______ONE__.
- (5S,6E,8Z,11Z,13E,15R)-5-hydroperoxy-15-hydroxyicosa-6,8,11,13-tetraenoate => (7E,9E,11Z,13E,15R)-(5S,6S)-5,6-epoxyicosa-15-hydroxy-7,9,11,13-tetraenoate + H2O in the cytosol. (15R)-hydroxyarachidonate 5-lipoxygenase, encoded by gp_EGV__NINE____THREE____EIGHT____ZERO____ONE______FOUR____SIX______ONE__.

beta-alanine degradation I
- 3-oxopropanoate + coenzyme A + NAD+ => acetyl-CoA + CO2 + NADH in the cytosol. malonate semialdehyde dehydrogenase, encoded by gp_EGW__ZERO____ONE____SIX____FIVE____THREE______FOUR____SIX______ONE__.

myo-inositol degradation I
- 3-oxopropanoate + coenzyme A + NAD+ => acetyl-CoA + CO2 + NADH in the cytosol. malonate semialdehyde dehydrogenase, encoded by gp_EGW__ZERO____ONE____SIX____FIVE____THREE______FOUR____SIX______ONE__.

formaldehyde oxidation II (glutathione-dependent)
- S-(hydroxymethyl)glutathione + NAD(P)+ => S-formylglutathione + NAD(P)H + H+ in the cytosol. S-(hydroxymethyl)glutathione dehydrogenase, encoded by gp_EGW__ZERO____THREE____TWO____EIGHT____NINE______FOUR____SIX______ONE__ or gp_EGV__NINE____ONE____NINE____FOUR____NINE______FOUR____SIX______ONE__ or gp_EGW__ZERO____THREE____TWO____EIGHT____EIGHT______FOUR____SIX______ONE__ or gp_EGW__ONE____TWO____FOUR____THREE____NINE______FOUR____SIX______ONE__.
- H2O + S-formylglutathione => H+ + formate + glutathione in the cytosol. S-formylglutathione hydrolase, encoded by gp_EGW__ONE____TWO____EIGHT____SIX____THREE______FOUR____SIX______ONE__.

canavanine degradation
- L-canavanine + H2O => H+ + L-canaline + urea in the cytosol. arginase, encoded by gp_EGW__ZERO____THREE____FIVE____TWO____ONE______FOUR____SIX______ONE__ or gp_EGV__NINE____ONE____EIGHT____SIX____FIVE______FOUR____SIX______ONE__.

glutamate removal from folates
- a tetrahydrofolate + H2O => 5,6,7,8-tetrahydrofolate + L-glutamate in the cytosol. Folatepolyglutamate(n), encoded by gp_EGW__ONE____ONE____ONE____NINE____EIGHT______FOUR____SIX______ONE__.

diacylglycerol biosynthesis (PUFA enrichment in oilseed)
- a 1,2-diacyl-sn-glycerol + CDP-choline <=> a phosphatidylcholine + CMP + H+ in the cytosol. diacylglycerol cholinephosphotransferase, encoded by gp_EGV__NINE____THREE____THREE____ONE____THREE______FOUR____SIX______ONE__ or gp_EGW__ZERO____THREE____FIVE____THREE____SIX______FOUR____SIX______ONE__ or gp_EGW__ZERO____TWO____FOUR____SEVEN____TWO______FOUR____SIX______ONE__.

beta-alanine betaine biosynthesis
- S-adenosyl-L-methionine + β-alanine => H+ + N-methyl-β-alanine + S-adenosyl-L-homocysteine in the cytosol. S-adenosyl-L-methionine:β-alanine N-methyltransferase, encoded by gp_EGV__NINE____THREE____TWO____SIX____FIVE______FOUR____SIX______ONE__ or gp_EGW__ZERO____FIVE____ONE____NINE____FOUR______FOUR____SIX______ONE__.

L-asparagine degradation II
- 2-oxosuccinamate + H2O => oxaloacetate + ammonium in the cytosol. 2-oxosuccinamate deamidase, encoded by gp_EGW__ZERO____SIX____ZERO____NINE____TWO______FOUR____SIX______ONE__ or gp_EGW__ZERO____FIVE____EIGHT____EIGHT____SEVEN______FOUR____SIX______ONE__.

glutathione degradation (DUG pathway-yeast)
- L-cysteinylglycine + H2O => L-cysteine + glycine in the cytosol. cysteinylglycine dipeptidase, encoded by gp_EGW__ONE____TWO____FIVE____SIX____FOUR______FOUR____SIX______ONE__ or gp_EGW__ONE____TWO____FIVE____SIX____THREE______FOUR____SIX______ONE__.

phytate degradation I
- D-myo-inositol (1,2,3) trisphosphate + H2O => D-myo-inositol (1,2) bisphosphate + phosphate in the cytosol. myo-inositol-triphosphate phosphohydrolase, encoded by gp_EGW__ZERO____ONE____ONE____NINE____ZERO______FOUR____SIX______ONE__.
- D-myo-inositol (1,2) bisphosphate + H2O => 1D-myo-inositol 2-monophosphate + phosphate in the cytosol. myo-inositol-biphosphate phosphohydrolase, encoded by gp_EGW__ZERO____ONE____ONE____NINE____ZERO______FOUR____SIX______ONE__.

L-histidine degradation V
- L-histidine + pyruvate <=> imidazole-pyruvate + L-alanine in the cytosol. L-phenylalanine:pyruvate aminotransferase, encoded by gp_EGW__ONE____FOUR____ONE____SIX____FIVE______FOUR____SIX______ONE__.
- imidazole-pyruvate + NADH + H+ => imidazole-lactate + NAD+ in the cytosol. imidazole-lactate dehydrogenase, encoded by gp_EGW__ZERO____ZERO____THREE____EIGHT____THREE______FOUR____SIX______ONE__ or gp_EGV__NINE____FOUR____TWO____THREE____NINE______FOUR____SIX______ONE__ or gp_EGW__ZERO____ZERO____FIVE____SIX____SEVEN______FOUR____SIX______ONE__ or gp_EGW__ZERO____THREE____TWO____ONE____FOUR______FOUR____SIX______ONE__ or gp_EGW__ZERO____THREE____SEVEN____SIX____ONE______FOUR____SIX______ONE__ or gp_EGW__ZERO____ZERO____THREE____EIGHT____TWO______FOUR____SIX______ONE__ or gp_EGV__NINE____ONE____EIGHT____ONE____FOUR______FOUR____SIX______ONE__ or gp_EGW__ZERO____TWO____NINE____FOUR____FOUR______FOUR____SIX______ONE__ or gp_EGW__ZERO____SIX____ZERO____ZERO____FIVE______FOUR____SIX______ONE__ or gp_EGW__ZERO____SIX____ZERO____ZERO____FOUR______FOUR____SIX______ONE__.

guanosine nucleotides degradation I
- GMP + H2O => guanosine + phosphate in the cytosol. guanosine-5'-phosphate phosphohydrolase, encoded by gp_EGW__ZERO____EIGHT____ZERO____TWO____FOUR______FOUR____SIX______ONE__ or gp_EGW__ZERO____FIVE____SIX____FIVE____TWO______FOUR____SIX______ONE__ or gp_EGW__ZERO____TWO____SEVEN____THREE____SEVEN______FOUR____SIX______ONE__ or gp_EGV__NINE____TWO____FIVE____SEVEN____NINE______FOUR____SIX______ONE__ or gp_EGW__ZERO____SEVEN____THREE____TWO____SIX______FOUR____SIX______ONE__ or gp_EGV__NINE____FOUR____FIVE____ZERO____SEVEN______FOUR____SIX______ONE__ or gp_EGW__ONE____ZERO____NINE____FIVE____SIX______FOUR____SIX______ONE__ or gp_EGV__NINE____ONE____SIX____THREE____NINE______FOUR____SIX______ONE__ or gp_EGV__NINE____NINE____SEVEN____EIGHT____NINE______FOUR____SIX______ONE__ or gp_EGW__ZERO____THREE____NINE____FOUR____TWO______FOUR____SIX______ONE__ or gp_EGW__ZERO____NINE____SEVEN____ZERO____FOUR______FOUR____SIX______ONE__ or gp_EGV__NINE____EIGHT____NINE____FIVE____ZERO______FOUR____SIX______ONE__ or gp_EGW__ZERO____ZERO____ONE____TWO____THREE______FOUR____SIX______ONE__ or gp_EGW__ZERO____TWO____SEVEN____THREE____SIX______FOUR____SIX______ONE__ or gp_EGV__NINE____TWO____THREE____FIVE____NINE______FOUR____SIX______ONE__.
- xanthine + NAD+ + H2O <=> urate + NADH + H+ in the cytosol. xanthine:NAD+ oxidoreductase, encoded by gp_EGV__NINE____NINE____FOUR____FIVE____ZERO______FOUR____SIX______ONE__ or gp_EGW__ZERO____NINE____TWO____NINE____THREE______FOUR____SIX______ONE__ or gp_EGW__ONE____ONE____NINE____SEVEN____SEVEN______FOUR____SIX______ONE__ or gp_EGV__NINE____TWO____ONE____SEVEN____SIX______FOUR____SIX______ONE__ or gp_EGW__ONE____ONE____NINE____SEVEN____EIGHT______FOUR____SIX______ONE__ or gp_EGV__NINE____NINE____FOUR____FIVE____ONE______FOUR____SIX______ONE__.

polyhydroxydecanoate biosynthesis
- a (3R)-3-hydroxyacyl-CoA <=> a trans-2-enoyl-CoA + H2O in the cytosol. D-specific enoyl-CoA hydratase, encoded by gp_EGW__ZERO____EIGHT____SIX____FIVE____SEVEN______FOUR____SIX______ONE__.

L-ascorbate biosynthesis II (L-gulose pathway)
- GDP-α-D-mannose <=> GDP-β-L-gulose in the cytosol. GDP-mannose 3,5-epimerase, encoded by gp_EGW__ONE____THREE____SEVEN____SEVEN____ONE______FOUR____SIX______ONE__.

GDP-L-galactose biosynthesis
- GDP-α-D-mannose <=> GDP-β-L-gulose in the cytosol. GDP-mannose 3,5-epimerase, encoded by gp_EGW__ONE____THREE____SEVEN____SEVEN____ONE______FOUR____SIX______ONE__.

L-threonine degradation V
- L-threonine => ammonium + 2-oxobutanoate in the cytosol. threonine deaminase, encoded by gp_EGW__ONE____THREE____EIGHT____FIVE____ONE______FOUR____SIX______ONE__ or gp_EGW__ONE____THREE____EIGHT____FIVE____ZERO______FOUR____SIX______ONE__.
- 2-oxobutanoate + coenzyme A + NAD+ => propanoyl-CoA + CO2 + NADH in the cytosol. 2-oxoisovalerate dehydrogenase (acylating), encoded by gp_EGV__NINE____FOUR____NINE____FOUR____NINE______FOUR____SIX______ONE__.

2-oxobutanoate degradation I
- 2-oxobutanoate + coenzyme A + NAD+ => propanoyl-CoA + CO2 + NADH in the cytosol. 2-oxoisovalerate dehydrogenase (acylating), encoded by gp_EGV__NINE____FOUR____NINE____FOUR____NINE______FOUR____SIX______ONE__.

long-chain fatty acid activation
- a long-chain fatty acid + coenzyme A + ATP => a long-chain acyl-CoA + diphosphate + AMP in the cytosol. Long-chain-fatty-acid--CoA ligase, encoded by gp_EGV__NINE____SEVEN____FOUR____SEVEN____SEVEN______FOUR____SIX______ONE__ or gp_EGV__NINE____FOUR____EIGHT____FIVE____ZERO______FOUR____SIX______ONE__ or gp_EGW__ZERO____FOUR____NINE____NINE____SIX______FOUR____SIX______ONE__ or gp_EGW__ONE____THREE____EIGHT____ZERO____FIVE______FOUR____SIX______ONE__ or gp_EGW__ZERO____THREE____SEVEN____FOUR____NINE______FOUR____SIX______ONE__ or gp_EGW__ZERO____FOUR____EIGHT____TWO____EIGHT______FOUR____SIX______ONE__ or gp_EGW__ONE____THREE____ZERO____FIVE____EIGHT______FOUR____SIX______ONE__ or gp_EGV__NINE____SEVEN____FOUR____SEVEN____NINE______FOUR____SIX______ONE__ or gp_EGW__ZERO____NINE____SEVEN____NINE____TWO______FOUR____SIX______ONE__ or gp_EGV__NINE____TWO____ZERO____SEVEN____FIVE______FOUR____SIX______ONE__ or gp_EGV__NINE____EIGHT____ONE____THREE____FIVE______FOUR____SIX______ONE__ or gp_EGV__NINE____THREE____SEVEN____THREE____SEVEN______FOUR____SIX______ONE__ or gp_EGW__ZERO____ZERO____ONE____EIGHT____ZERO______FOUR____SIX______ONE__ or gp_EGW__ZERO____NINE____SEVEN____NINE____ONE______FOUR____SIX______ONE__ or gp_EGW__ZERO____SIX____SEVEN____SIX____FOUR______FOUR____SIX______ONE__.

alkane biosynthesis II
- a long-chain fatty acid + coenzyme A + ATP => a long-chain acyl-CoA + diphosphate + AMP in the cytosol. Long-chain-fatty-acid--CoA ligase, encoded by gp_EGV__NINE____SEVEN____FOUR____SEVEN____SEVEN______FOUR____SIX______ONE__ or gp_EGV__NINE____FOUR____EIGHT____FIVE____ZERO______FOUR____SIX______ONE__ or gp_EGW__ZERO____FOUR____NINE____NINE____SIX______FOUR____SIX______ONE__ or gp_EGW__ONE____THREE____EIGHT____ZERO____FIVE______FOUR____SIX______ONE__ or gp_EGW__ZERO____THREE____SEVEN____FOUR____NINE______FOUR____SIX______ONE__ or gp_EGW__ZERO____FOUR____EIGHT____TWO____EIGHT______FOUR____SIX______ONE__ or gp_EGW__ONE____THREE____ZERO____FIVE____EIGHT______FOUR____SIX______ONE__ or gp_EGV__NINE____SEVEN____FOUR____SEVEN____NINE______FOUR____SIX______ONE__ or gp_EGW__ZERO____NINE____SEVEN____NINE____TWO______FOUR____SIX______ONE__ or gp_EGV__NINE____TWO____ZERO____SEVEN____FIVE______FOUR____SIX______ONE__ or gp_EGV__NINE____EIGHT____ONE____THREE____FIVE______FOUR____SIX______ONE__ or gp_EGV__NINE____THREE____SEVEN____THREE____SEVEN______FOUR____SIX______ONE__ or gp_EGW__ZERO____ZERO____ONE____EIGHT____ZERO______FOUR____SIX______ONE__ or gp_EGW__ZERO____NINE____SEVEN____NINE____ONE______FOUR____SIX______ONE__ or gp_EGW__ZERO____SIX____SEVEN____SIX____FOUR______FOUR____SIX______ONE__.

L-phenylalanine degradation I (aerobic)
- (6R)-L-erythro-5,6,7,8-tetrahydrobiopterin + oxygen + L-phenylalanine => L-tyrosine + (6R)-4a-hydroxy-tetrahydrobiopterin in the cytosol. phenylalanine 4-monooxygenase, encoded by gp_EGW__ZERO____FIVE____ONE____FOUR____EIGHT______FOUR____SIX______ONE__ or gp_EGV__NINE____THREE____TWO____FOUR____TWO______FOUR____SIX______ONE__ or gp_EGV__NINE____THREE____THREE____ZERO____FIVE______FOUR____SIX______ONE__ or gp_EGV__NINE____THREE____SEVEN____SIX____THREE______FOUR____SIX______ONE__ or gp_EGW__ZERO____FIVE____ONE____FOUR____NINE______FOUR____SIX______ONE__.
- (6R)-4a-hydroxy-tetrahydrobiopterin => L-erythro-7,8-dihydrobiopterin + H2O in the cytosol. RXN-7908, encoded by gp_EGV__NINE____SIX____FOUR____SIX____THREE______FOUR____SIX______ONE__ or gp_EGV__NINE____THREE____SEVEN____SIX____THREE______FOUR____SIX______ONE__.

N-methyl-Δ1-pyrrolinium cation biosynthesis
- N-methylputrescine + H2O + oxygen => N-methylaminobutanal + ammonium + hydrogen peroxide in the cytosol. N-methylputrescine oxidase, encoded by gp_EGV__NINE____ONE____SEVEN____NINE____TWO______FOUR____SIX______ONE__ or gp_EGV__NINE____ONE____SEVEN____NINE____THREE______FOUR____SIX______ONE__.

acetone degradation I (to methylglyoxal)
- acetone + a reduced [NADPH-hemoprotein reductase] + oxygen => hydroxyacetone + an oxidized [NADPH-hemoprotein reductase] + H2O in the cytosol. acetone monooxygenase, encoded by gp_EGV__NINE____SEVEN____THREE____THREE____FIVE______FOUR____SIX______ONE__ or gp_EGW__ONE____ZERO____SIX____SEVEN____SIX______FOUR____SIX______ONE__ or gp_EGW__ZERO____THREE____EIGHT____NINE____FOUR______FOUR____SIX______ONE__ or gp_EGV__NINE____FOUR____FIVE____FIVE____SIX______FOUR____SIX______ONE__ or gp_EGV__NINE____THREE____THREE____EIGHT____SIX______FOUR____SIX______ONE__ or gp_EGV__NINE____FIVE____FOUR____NINE____ONE______FOUR____SIX______ONE__ or gp_EGV__NINE____FIVE____EIGHT____NINE____THREE______FOUR____SIX______ONE__ or gp_EGW__ONE____FOUR____ONE____FOUR____FOUR______FOUR____SIX______ONE__ or gp_EGV__NINE____FOUR____FIVE____FIVE____NINE______FOUR____SIX______ONE__ or gp_EGW__ZERO____SIX____FOUR____TWO____TWO______FOUR____SIX______ONE__ or gp_EGW__ONE____FIVE____TWO____SEVEN____FIVE______FOUR____SIX______ONE__ or gp_EGW__ONE____TWO____FOUR____SEVEN____ONE______FOUR____SIX______ONE__ or gp_EGW__ONE____TWO____EIGHT____ONE____EIGHT______FOUR____SIX______ONE__ or gp_EGW__ZERO____SIX____FOUR____TWO____ZERO______FOUR____SIX______ONE__ or gp_EGW__ONE____ZERO____SIX____SEVEN____EIGHT______FOUR____SIX______ONE__ or gp_EGV__NINE____SIX____TWO____NINE____SIX______FOUR____SIX______ONE__ or gp_EGV__NINE____NINE____ONE____TWO____TWO______FOUR____SIX______ONE__ or gp_EGW__ZERO____SIX____FOUR____TWO____FOUR______FOUR____SIX______ONE__ or gp_EGV__NINE____FIVE____ONE____SEVEN____FIVE______FOUR____SIX______ONE__ or gp_EGW__ONE____FOUR____EIGHT____ONE____SIX______FOUR____SIX______ONE__ or gp_EGW__ONE____FOUR____ONE____FOUR____FIVE______FOUR____SIX______ONE__ or gp_EGW__ONE____THREE____ONE____NINE____FIVE______FOUR____SIX______ONE__ or gp_EGW__ONE____ZERO____FIVE____FOUR____TWO______FOUR____SIX______ONE__ or gp_EGW__ONE____ZERO____SIX____SEVEN____FIVE______FOUR____SIX______ONE__ or gp_EGV__NINE____FIVE____FOUR____NINE____TWO______FOUR____SIX______ONE__ or gp_EGW__ZERO____TWO____ZERO____NINE____EIGHT______FOUR____SIX______ONE__ or gp_EGV__NINE____THREE____FIVE____ONE____FIVE______FOUR____SIX______ONE__ or gp_EGV__NINE____FIVE____EIGHT____NINE____FIVE______FOUR____SIX______ONE__ or gp_EGV__NINE____FIVE____ONE____SEVEN____FOUR______FOUR____SIX______ONE__ or gp_EGW__ONE____TWO____FOUR____SEVEN____TWO______FOUR____SIX______ONE__ or gp_EGV__NINE____FOUR____FIVE____FIVE____FOUR______FOUR____SIX______ONE__ or gp_EGV__NINE____SEVEN____THREE____THREE____SEVEN______FOUR____SIX______ONE__ or gp_EGW__ONE____ZERO____SIX____SEVEN____SEVEN______FOUR____SIX______ONE__ or gp_EGV__NINE____THREE____THREE____EIGHT____FOUR______FOUR____SIX______ONE__ or gp_EGV__NINE____FIVE____EIGHT____NINE____FOUR______FOUR____SIX______ONE__ or gp_EGW__ONE____FOUR____ONE____SEVEN____NINE______FOUR____SIX______ONE__ or gp_EGW__ONE____ZERO____FIVE____FOUR____FIVE______FOUR____SIX______ONE__ or gp_EGW__ZERO____FOUR____ONE____SEVEN____EIGHT______FOUR____SIX______ONE__ or gp_EGW__ONE____ZERO____SIX____SEVEN____THREE______FOUR____SIX______ONE__ or gp_EGV__NINE____FIVE____FIVE____ZERO____ONE______FOUR____SIX______ONE__ or gp_EGV__NINE____FIVE____ONE____SEVEN____THREE______FOUR____SIX______ONE__ or gp_EGW__ONE____ZERO____FIVE____FOUR____ZERO______FOUR____SIX______ONE__ or gp_EGW__ZERO____SIX____FOUR____TWO____SIX______FOUR____SIX______ONE__ or gp_EGW__ZERO____FOUR____EIGHT____ONE____FIVE______FOUR____SIX______ONE__ or gp_EGW__ONE____ZERO____FIVE____FOUR____ONE______FOUR____SIX______ONE__ or gp_EGV__NINE____NINE____ONE____TWO____THREE______FOUR____SIX______ONE__ or gp_EGW__ZERO____FOUR____EIGHT____ONE____FOUR______FOUR____SIX______ONE__ or gp_EGW__ONE____THREE____ONE____NINE____FOUR______FOUR____SIX______ONE__ or gp_EGW__ONE____TWO____ONE____EIGHT____SIX______FOUR____SIX______ONE__ or gp_EGV__NINE____FOUR____FIVE____FIVE____EIGHT______FOUR____SIX______ONE__ or gp_EGV__NINE____FOUR____TWO____TWO____SIX______FOUR____SIX______ONE__ or gp_EGW__ONE____TWO____ONE____TWO____ONE______FOUR____SIX______ONE__ or gp_EGW__ONE____ZERO____SIX____SEVEN____FOUR______FOUR____SIX______ONE__ or gp_EGW__ONE____TWO____ONE____TWO____TWO______FOUR____SIX______ONE__ or gp_EGV__NINE____FOUR____FIVE____FIVE____SEVEN______FOUR____SIX______ONE__ or gp_EGV__NINE____FIVE____FOUR____NINE____THREE______FOUR____SIX______ONE__ or gp_EGV__NINE____FIVE____FOUR____NINE____SIX______FOUR____SIX______ONE__ or gp_EGW__ONE____TWO____ONE____TWO____ZERO______FOUR____SIX______ONE__ or gp_EGV__NINE____FOUR____FIVE____FIVE____FIVE______FOUR____SIX______ONE__ or gp_EGV__NINE____FIVE____FOUR____NINE____FOUR______FOUR____SIX______ONE__ or gp_EGW__ONE____TWO____EIGHT____ONE____SEVEN______FOUR____SIX______ONE__ or gp_EGV__NINE____FIVE____ONE____SEVEN____TWO______FOUR____SIX______ONE__ or gp_EGW__ZERO____TWO____ZERO____NINE____SEVEN______FOUR____SIX______ONE__ or gp_EGW__ZERO____SIX____FOUR____TWO____FIVE______FOUR____SIX______ONE__ or gp_EGW__ZERO____SIX____FOUR____TWO____THREE______FOUR____SIX______ONE__ or gp_EGV__NINE____SEVEN____FIVE____TWO____SIX______FOUR____SIX______ONE__ or gp_EGW__ONE____FOUR____EIGHT____ONE____FIVE______FOUR____SIX______ONE__.

acetone degradation III (to propane-1,2-diol)
- acetone + a reduced [NADPH-hemoprotein reductase] + oxygen => hydroxyacetone + an oxidized [NADPH-hemoprotein reductase] + H2O in the cytosol. acetone monooxygenase, encoded by gp_EGV__NINE____SEVEN____THREE____THREE____FIVE______FOUR____SIX______ONE__ or gp_EGW__ONE____ZERO____SIX____SEVEN____SIX______FOUR____SIX______ONE__ or gp_EGW__ZERO____THREE____EIGHT____NINE____FOUR______FOUR____SIX______ONE__ or gp_EGV__NINE____FOUR____FIVE____FIVE____SIX______FOUR____SIX______ONE__ or gp_EGV__NINE____THREE____THREE____EIGHT____SIX______FOUR____SIX______ONE__ or gp_EGV__NINE____FIVE____FOUR____NINE____ONE______FOUR____SIX______ONE__ or gp_EGV__NINE____FIVE____EIGHT____NINE____THREE______FOUR____SIX______ONE__ or gp_EGW__ONE____FOUR____ONE____FOUR____FOUR______FOUR____SIX______ONE__ or gp_EGV__NINE____FOUR____FIVE____FIVE____NINE______FOUR____SIX______ONE__ or gp_EGW__ZERO____SIX____FOUR____TWO____TWO______FOUR____SIX______ONE__ or gp_EGW__ONE____FIVE____TWO____SEVEN____FIVE______FOUR____SIX______ONE__ or gp_EGW__ONE____TWO____FOUR____SEVEN____ONE______FOUR____SIX______ONE__ or gp_EGW__ONE____TWO____EIGHT____ONE____EIGHT______FOUR____SIX______ONE__ or gp_EGW__ZERO____SIX____FOUR____TWO____ZERO______FOUR____SIX______ONE__ or gp_EGW__ONE____ZERO____SIX____SEVEN____EIGHT______FOUR____SIX______ONE__ or gp_EGV__NINE____SIX____TWO____NINE____SIX______FOUR____SIX______ONE__ or gp_EGV__NINE____NINE____ONE____TWO____TWO______FOUR____SIX______ONE__ or gp_EGW__ZERO____SIX____FOUR____TWO____FOUR______FOUR____SIX______ONE__ or gp_EGV__NINE____FIVE____ONE____SEVEN____FIVE______FOUR____SIX______ONE__ or gp_EGW__ONE____FOUR____EIGHT____ONE____SIX______FOUR____SIX______ONE__ or gp_EGW__ONE____FOUR____ONE____FOUR____FIVE______FOUR____SIX______ONE__ or gp_EGW__ONE____THREE____ONE____NINE____FIVE______FOUR____SIX______ONE__ or gp_EGW__ONE____ZERO____FIVE____FOUR____TWO______FOUR____SIX______ONE__ or gp_EGW__ONE____ZERO____SIX____SEVEN____FIVE______FOUR____SIX______ONE__ or gp_EGV__NINE____FIVE____FOUR____NINE____TWO______FOUR____SIX______ONE__ or gp_EGW__ZERO____TWO____ZERO____NINE____EIGHT______FOUR____SIX______ONE__ or gp_EGV__NINE____THREE____FIVE____ONE____FIVE______FOUR____SIX______ONE__ or gp_EGV__NINE____FIVE____EIGHT____NINE____FIVE______FOUR____SIX______ONE__ or gp_EGV__NINE____FIVE____ONE____SEVEN____FOUR______FOUR____SIX______ONE__ or gp_EGW__ONE____TWO____FOUR____SEVEN____TWO______FOUR____SIX______ONE__ or gp_EGV__NINE____FOUR____FIVE____FIVE____FOUR______FOUR____SIX______ONE__ or gp_EGV__NINE____SEVEN____THREE____THREE____SEVEN______FOUR____SIX______ONE__ or gp_EGW__ONE____ZERO____SIX____SEVEN____SEVEN______FOUR____SIX______ONE__ or gp_EGV__NINE____THREE____THREE____EIGHT____FOUR______FOUR____SIX______ONE__ or gp_EGV__NINE____FIVE____EIGHT____NINE____FOUR______FOUR____SIX______ONE__ or gp_EGW__ONE____FOUR____ONE____SEVEN____NINE______FOUR____SIX______ONE__ or gp_EGW__ONE____ZERO____FIVE____FOUR____FIVE______FOUR____SIX______ONE__ or gp_EGW__ZERO____FOUR____ONE____SEVEN____EIGHT______FOUR____SIX______ONE__ or gp_EGW__ONE____ZERO____SIX____SEVEN____THREE______FOUR____SIX______ONE__ or gp_EGV__NINE____FIVE____FIVE____ZERO____ONE______FOUR____SIX______ONE__ or gp_EGV__NINE____FIVE____ONE____SEVEN____THREE______FOUR____SIX______ONE__ or gp_EGW__ONE____ZERO____FIVE____FOUR____ZERO______FOUR____SIX______ONE__ or gp_EGW__ZERO____SIX____FOUR____TWO____SIX______FOUR____SIX______ONE__ or gp_EGW__ZERO____FOUR____EIGHT____ONE____FIVE______FOUR____SIX______ONE__ or gp_EGW__ONE____ZERO____FIVE____FOUR____ONE______FOUR____SIX______ONE__ or gp_EGV__NINE____NINE____ONE____TWO____THREE______FOUR____SIX______ONE__ or gp_EGW__ZERO____FOUR____EIGHT____ONE____FOUR______FOUR____SIX______ONE__ or gp_EGW__ONE____THREE____ONE____NINE____FOUR______FOUR____SIX______ONE__ or gp_EGW__ONE____TWO____ONE____EIGHT____SIX______FOUR____SIX______ONE__ or gp_EGV__NINE____FOUR____FIVE____FIVE____EIGHT______FOUR____SIX______ONE__ or gp_EGV__NINE____FOUR____TWO____TWO____SIX______FOUR____SIX______ONE__ or gp_EGW__ONE____TWO____ONE____TWO____ONE______FOUR____SIX______ONE__ or gp_EGW__ONE____ZERO____SIX____SEVEN____FOUR______FOUR____SIX______ONE__ or gp_EGW__ONE____TWO____ONE____TWO____TWO______FOUR____SIX______ONE__ or gp_EGV__NINE____FOUR____FIVE____FIVE____SEVEN______FOUR____SIX______ONE__ or gp_EGV__NINE____FIVE____FOUR____NINE____THREE______FOUR____SIX______ONE__ or gp_EGV__NINE____FIVE____FOUR____NINE____SIX______FOUR____SIX______ONE__ or gp_EGW__ONE____TWO____ONE____TWO____ZERO______FOUR____SIX______ONE__ or gp_EGV__NINE____FOUR____FIVE____FIVE____FIVE______FOUR____SIX______ONE__ or gp_EGV__NINE____FIVE____FOUR____NINE____FOUR______FOUR____SIX______ONE__ or gp_EGW__ONE____TWO____EIGHT____ONE____SEVEN______FOUR____SIX______ONE__ or gp_EGV__NINE____FIVE____ONE____SEVEN____TWO______FOUR____SIX______ONE__ or gp_EGW__ZERO____TWO____ZERO____NINE____SEVEN______FOUR____SIX______ONE__ or gp_EGW__ZERO____SIX____FOUR____TWO____FIVE______FOUR____SIX______ONE__ or gp_EGW__ZERO____SIX____FOUR____TWO____THREE______FOUR____SIX______ONE__ or gp_EGV__NINE____SEVEN____FIVE____TWO____SIX______FOUR____SIX______ONE__ or gp_EGW__ONE____FOUR____EIGHT____ONE____FIVE______FOUR____SIX______ONE__.

betanidin degradation
- betanidin + hydrogen peroxide => betanidin quinone + 2 H2O in the cytosol. betanidin peroxidase, encoded by gp_EGV__NINE____SIX____SIX____ONE____FOUR______FOUR____SIX______ONE__ or gp_EGV__NINE____SIX____SIX____ONE____SIX______FOUR____SIX______ONE__ or gp_EGW__ZERO____FOUR____NINE____ONE____ZERO______FOUR____SIX______ONE__.

ubiquinol-6 biosynthesis from 4-hydroxybenzoate (eukaryotic)
- all-trans-hexaprenyl diphosphate + 4-hydroxybenzoate => 3-hexaprenyl-4-hydroxybenzoate + diphosphate in the cytosol. para-hydroxybenzoate:hexaprenyl-diphosphate hexaprenyltransferase, encoded by gp_EGV__NINE____EIGHT____NINE____ONE____THREE______FOUR____SIX______ONE__.
- S-adenosyl-L-methionine + 2-all trans-hexaprenyl-6-methoxyhydroquinone => H+ + 2-all-trans-hexaprenyl-6-methoxy-3-methyl-1,4-benzoquinol + S-adenosyl-L-homocysteine in the cytosol. 2-hexaprenyl-6-methoxy-1,4-benzoquinol C-methyltransferase, encoded by gp_EGW__ONE____ZERO____FIVE____EIGHT____NINE______FOUR____SIX______ONE__.

beta-alanine biosynthesis IV
- spermine + oxygen + H2O => spermidine + 3-aminopropanal + hydrogen peroxide in the cytosol. spermine oxidase, encoded by gp_EGV__NINE____TWO____FOUR____ONE____ZERO______FOUR____SIX______ONE__ or gp_EGW__ONE____ZERO____ZERO____SEVEN____FIVE______FOUR____SIX______ONE__.

3,5-dimethoxytoluene biosynthesis
- S-adenosyl-L-methionine + orcinol => H+ + 3-methoxy-5-hydroxytoluene + S-adenosyl-L-homocysteine in the cytosol. orcinol O-methyltransferase, encoded by gp_EGV__NINE____SEVEN____FIVE____NINE____FIVE______FOUR____SIX______ONE__ or gp_EGW__ONE____FOUR____THREE____SIX____ONE______FOUR____SIX______ONE__ or gp_EGW__ONE____FOUR____THREE____SIX____TWO______FOUR____SIX______ONE__.

all-trans-decaprenyl diphosphate biosynthesis
- (2E,6E)-farnesyl diphosphate + 7 isopentenyl diphosphate => 7 diphosphate + all-trans-decaprenyl diphosphate in the cytosol. decaprenyl diphosphate synthase, encoded by gp_EGV__NINE____SEVEN____EIGHT____FOUR____FIVE______FOUR____SIX______ONE__ or gp_EGV__NINE____EIGHT____EIGHT____TWO____EIGHT______FOUR____SIX______ONE__.

ubiquinol-7 biosynthesis (eukaryotic)
- all-trans-heptaprenyl diphosphate + 4-hydroxybenzoate => 3-heptaprenyl-4-hydroxybenzoate + diphosphate in the cytosol. RXN-9222, encoded by gp_EGV__NINE____EIGHT____NINE____ONE____THREE______FOUR____SIX______ONE__.
- S-adenosyl-L-methionine + 2-methoxy-6-all trans-heptaprenyl-1,4-benzoquinol => 6-methoxy-3-methyl-2-all-trans-heptaprenyl-1,4-benzoquinol + H+ + S-adenosyl-L-homocysteine in the cytosol. 2-heptaprenyl-6-methoxy-1,4-benzoquinone methyltransferase, encoded by gp_EGW__ONE____ZERO____FIVE____EIGHT____NINE______FOUR____SIX______ONE__.

ubiquinol-7 biosynthesis (prokaryotic)
- all-trans-heptaprenyl diphosphate + 4-hydroxybenzoate => 3-heptaprenyl-4-hydroxybenzoate + diphosphate in the cytosol. RXN-9222, encoded by gp_EGV__NINE____EIGHT____NINE____ONE____THREE______FOUR____SIX______ONE__.
- S-adenosyl-L-methionine + 2-methoxy-6-all trans-heptaprenyl-1,4-benzoquinol => 6-methoxy-3-methyl-2-all-trans-heptaprenyl-1,4-benzoquinol + H+ + S-adenosyl-L-homocysteine in the cytosol. 2-heptaprenyl-6-methoxy-1,4-benzoquinone methyltransferase, encoded by gp_EGW__ONE____ZERO____FIVE____EIGHT____NINE______FOUR____SIX______ONE__.

palmitate biosynthesis II (type II fatty acid synthase)
- palmitate + coenzyme A + ATP => palmitoyl-CoA + diphosphate + AMP in the cytosol. palmitate-CoA ligase, encoded by gp_EGV__NINE____SEVEN____FOUR____SEVEN____SEVEN______FOUR____SIX______ONE__ or gp_EGV__NINE____FOUR____EIGHT____FIVE____ZERO______FOUR____SIX______ONE__ or gp_EGW__ZERO____FOUR____NINE____NINE____SIX______FOUR____SIX______ONE__ or gp_EGW__ONE____THREE____EIGHT____ZERO____FIVE______FOUR____SIX______ONE__ or gp_EGW__ZERO____THREE____SEVEN____FOUR____NINE______FOUR____SIX______ONE__ or gp_EGW__ZERO____FOUR____EIGHT____TWO____EIGHT______FOUR____SIX______ONE__ or gp_EGW__ONE____THREE____ZERO____FIVE____EIGHT______FOUR____SIX______ONE__ or gp_EGW__ZERO____NINE____SEVEN____NINE____TWO______FOUR____SIX______ONE__ or gp_EGW__ZERO____ZERO____ONE____EIGHT____ZERO______FOUR____SIX______ONE__ or gp_EGV__NINE____TWO____ZERO____SEVEN____FIVE______FOUR____SIX______ONE__ or gp_EGV__NINE____EIGHT____ONE____THREE____FIVE______FOUR____SIX______ONE__ or gp_EGV__NINE____THREE____SEVEN____THREE____SEVEN______FOUR____SIX______ONE__ or gp_EGV__NINE____SEVEN____FOUR____SEVEN____NINE______FOUR____SIX______ONE__ or gp_EGW__ZERO____NINE____SEVEN____NINE____ONE______FOUR____SIX______ONE__ or gp_EGW__ZERO____SIX____SEVEN____SIX____FOUR______FOUR____SIX______ONE__.

sporopollenin precursors biosynthesis
- stearoyl-CoA + H2O => H+ + stearate + coenzyme A in the cytosol. stearoyl-CoA hydrolase, encoded by gp_EGW__ONE____ZERO____EIGHT____FIVE____TWO______FOUR____SIX______ONE__ or gp_EGW__ZERO____THREE____THREE____FIVE____TWO______FOUR____SIX______ONE__ or gp_EGV__NINE____EIGHT____THREE____ONE____THREE______FOUR____SIX______ONE__ or gp_EGW__ONE____ZERO____SEVEN____FIVE____THREE______FOUR____SIX______ONE__ or gp_EGW__ZERO____NINE____THREE____NINE____SEVEN______FOUR____SIX______ONE__ or gp_EGW__ZERO____ONE____SIX____THREE____FOUR______FOUR____SIX______ONE__ or gp_EGV__NINE____SEVEN____SIX____NINE____ONE______FOUR____SIX______ONE__ or gp_EGW__ZERO____ONE____SIX____THREE____SEVEN______FOUR____SIX______ONE__ or gp_EGW__ZERO____ONE____SIX____THREE____TWO______FOUR____SIX______ONE__ or gp_EGV__NINE____TWO____FIVE____EIGHT____NINE______FOUR____SIX______ONE__ or gp_EGW__ZERO____ONE____FIVE____NINE____NINE______FOUR____SIX______ONE__ or gp_EGW__ZERO____ONE____SIX____THREE____SIX______FOUR____SIX______ONE__ or gp_EGW__ZERO____ONE____SIX____THREE____ONE______FOUR____SIX______ONE__ or gp_EGV__NINE____SEVEN____THREE____FOUR____ONE______FOUR____SIX______ONE__ or gp_EGW__ONE____FIVE____ONE____SEVEN____THREE______FOUR____SIX______ONE__ or gp_EGW__ZERO____ONE____SIX____THREE____FIVE______FOUR____SIX______ONE__ or gp_EGW__ZERO____ONE____FIVE____NINE____EIGHT______FOUR____SIX______ONE__ or gp_EGW__ZERO____ONE____SIX____THREE____EIGHT______FOUR____SIX______ONE__.
- oleoyl-CoA + H2O => H+ + oleate + coenzyme A in the cytosol. palmitoyl-CoA hydrolase, encoded by gp_EGW__ONE____ZERO____EIGHT____FIVE____TWO______FOUR____SIX______ONE__ or gp_EGW__ZERO____THREE____THREE____FIVE____TWO______FOUR____SIX______ONE__ or gp_EGV__NINE____EIGHT____THREE____ONE____THREE______FOUR____SIX______ONE__ or gp_EGW__ONE____ZERO____SEVEN____FIVE____THREE______FOUR____SIX______ONE__ or gp_EGW__ZERO____ONE____SIX____THREE____SEVEN______FOUR____SIX______ONE__ or gp_EGW__ZERO____ONE____SIX____THREE____FOUR______FOUR____SIX______ONE__ or gp_EGV__NINE____SEVEN____SIX____NINE____ONE______FOUR____SIX______ONE__ or gp_EGW__ZERO____ONE____FIVE____NINE____NINE______FOUR____SIX______ONE__ or gp_EGW__ZERO____ONE____SIX____THREE____TWO______FOUR____SIX______ONE__ or gp_EGV__NINE____TWO____FIVE____EIGHT____NINE______FOUR____SIX______ONE__ or gp_EGW__ZERO____ONE____SIX____THREE____SIX______FOUR____SIX______ONE__ or gp_EGW__ZERO____ONE____SIX____THREE____ONE______FOUR____SIX______ONE__ or gp_EGW__ZERO____ONE____SIX____THREE____EIGHT______FOUR____SIX______ONE__ or gp_EGV__NINE____SEVEN____THREE____FOUR____ONE______FOUR____SIX______ONE__ or gp_EGW__ONE____FIVE____ONE____SEVEN____THREE______FOUR____SIX______ONE__ or gp_EGW__ZERO____ONE____SIX____THREE____FIVE______FOUR____SIX______ONE__ or gp_EGW__ZERO____ONE____FIVE____NINE____EIGHT______FOUR____SIX______ONE__ or gp_EGW__ZERO____NINE____THREE____NINE____SEVEN______FOUR____SIX______ONE__.

suberin monomers biosynthesis
- oleoyl-CoA + H2O => H+ + oleate + coenzyme A in the cytosol. palmitoyl-CoA hydrolase, encoded by gp_EGW__ONE____ZERO____EIGHT____FIVE____TWO______FOUR____SIX______ONE__ or gp_EGW__ZERO____THREE____THREE____FIVE____TWO______FOUR____SIX______ONE__ or gp_EGV__NINE____EIGHT____THREE____ONE____THREE______FOUR____SIX______ONE__ or gp_EGW__ONE____ZERO____SEVEN____FIVE____THREE______FOUR____SIX______ONE__ or gp_EGW__ZERO____ONE____SIX____THREE____SEVEN______FOUR____SIX______ONE__ or gp_EGW__ZERO____ONE____SIX____THREE____FOUR______FOUR____SIX______ONE__ or gp_EGV__NINE____SEVEN____SIX____NINE____ONE______FOUR____SIX______ONE__ or gp_EGW__ZERO____ONE____FIVE____NINE____NINE______FOUR____SIX______ONE__ or gp_EGW__ZERO____ONE____SIX____THREE____TWO______FOUR____SIX______ONE__ or gp_EGV__NINE____TWO____FIVE____EIGHT____NINE______FOUR____SIX______ONE__ or gp_EGW__ZERO____ONE____SIX____THREE____SIX______FOUR____SIX______ONE__ or gp_EGW__ZERO____ONE____SIX____THREE____ONE______FOUR____SIX______ONE__ or gp_EGW__ZERO____ONE____SIX____THREE____EIGHT______FOUR____SIX______ONE__ or gp_EGV__NINE____SEVEN____THREE____FOUR____ONE______FOUR____SIX______ONE__ or gp_EGW__ONE____FIVE____ONE____SEVEN____THREE______FOUR____SIX______ONE__ or gp_EGW__ZERO____ONE____SIX____THREE____FIVE______FOUR____SIX______ONE__ or gp_EGW__ZERO____ONE____FIVE____NINE____EIGHT______FOUR____SIX______ONE__ or gp_EGW__ZERO____NINE____THREE____NINE____SEVEN______FOUR____SIX______ONE__.

cutin biosynthesis
- oleoyl-CoA + H2O => H+ + oleate + coenzyme A in the cytosol. palmitoyl-CoA hydrolase, encoded by gp_EGW__ONE____ZERO____EIGHT____FIVE____TWO______FOUR____SIX______ONE__ or gp_EGW__ZERO____THREE____THREE____FIVE____TWO______FOUR____SIX______ONE__ or gp_EGV__NINE____EIGHT____THREE____ONE____THREE______FOUR____SIX______ONE__ or gp_EGW__ONE____ZERO____SEVEN____FIVE____THREE______FOUR____SIX______ONE__ or gp_EGW__ZERO____ONE____SIX____THREE____SEVEN______FOUR____SIX______ONE__ or gp_EGW__ZERO____ONE____SIX____THREE____FOUR______FOUR____SIX______ONE__ or gp_EGV__NINE____SEVEN____SIX____NINE____ONE______FOUR____SIX______ONE__ or gp_EGW__ZERO____ONE____FIVE____NINE____NINE______FOUR____SIX______ONE__ or gp_EGW__ZERO____ONE____SIX____THREE____TWO______FOUR____SIX______ONE__ or gp_EGV__NINE____TWO____FIVE____EIGHT____NINE______FOUR____SIX______ONE__ or gp_EGW__ZERO____ONE____SIX____THREE____SIX______FOUR____SIX______ONE__ or gp_EGW__ZERO____ONE____SIX____THREE____ONE______FOUR____SIX______ONE__ or gp_EGW__ZERO____ONE____SIX____THREE____EIGHT______FOUR____SIX______ONE__ or gp_EGV__NINE____SEVEN____THREE____FOUR____ONE______FOUR____SIX______ONE__ or gp_EGW__ONE____FIVE____ONE____SEVEN____THREE______FOUR____SIX______ONE__ or gp_EGW__ZERO____ONE____SIX____THREE____FIVE______FOUR____SIX______ONE__ or gp_EGW__ZERO____ONE____FIVE____NINE____EIGHT______FOUR____SIX______ONE__ or gp_EGW__ZERO____NINE____THREE____NINE____SEVEN______FOUR____SIX______ONE__.